# Fatty acid metabolism - Legionella pneumophila subsp. pneumophila HL06041035 (serogroup 1)
KEGG pathway lph01212
Organism: Legionella pneumophila subsp. pneumophila HL06041035 (serogroup 1) (Prokaryotes > Bacteria > other Gammaproteobacteria > Legionella)
Projected from a reference pathway through KEGG orthologs, so not all of it need apply to this organism.
Class: Pathway map

Fatty acid biosynthesis, elongation (module M00083, complete in this genome)
1) Acetyl-[acyl-carrier protein] + Malonyl-[acyl-carrier protein] => Acetoacetyl-[acp]. Acetyl-[acyl-carrier protein] + Malonyl-[acyl-carrier protein] <=> Acetoacetyl-[acp] + CO2 + Acyl-carrier protein (R04355, EC 2.3.1.179, 2.3.1.41). Catalysed by 3-oxoacyl-[acyl-carrier-protein] synthase I: fabF (LPV_0455), LPV_0456; 3-oxoacyl-[acyl-carrier-protein] synthase II: fabF (LPV_0118), fabF (LPV_1513), LPV_2232.
2) Acetoacetyl-[acp] => (3R)-3-Hydroxybutanoyl-[acyl-carrier protein]. (3R)-3-Hydroxybutanoyl-[acyl-carrier protein] + NADP+ <=> Acetoacetyl-[acp] + NADPH + H+ (R04533, EC 1.1.1.100). Catalysed by 3-oxoacyl-[acyl-carrier protein] reductase: fabG (LPV_1511), fabG (LPV_2494).
3) (3R)-3-Hydroxybutanoyl-[acyl-carrier protein] => But-2-enoyl-[acyl-carrier protein]. (3R)-3-Hydroxybutanoyl-[acyl-carrier protein] <=> But-2-enoyl-[acyl-carrier protein] + H2O (R04428, EC 4.2.1.59). Catalysed by 3-hydroxyacyl-[acyl-carrier-protein] dehydratase: fabZ (LPV_0612).
4) But-2-enoyl-[acyl-carrier protein] => Butyryl-[acp]. Butyryl-[acp] + NAD+ <=> But-2-enoyl-[acyl-carrier protein] + NADH + H+ (R04429, EC 1.3.1.9). Catalysed by enoyl-[acyl-carrier protein] reductase I: fabI (LPV_2131). Alternatively: Butyryl-[acp] + NADP+ <=> But-2-enoyl-[acyl-carrier protein] + NADPH + H+ (R04430, EC 1.3.1.10, 1.3.1.104). Catalysed by enoyl-[acyl-carrier protein] reductase I: fabI; enoyl-[acyl-carrier protein] reductase III: LPV_0452.
5) Butyryl-[acp] + Malonyl-[acyl-carrier protein] => 3-Oxohexanoyl-[acp]. Butyryl-[acp] + Malonyl-[acyl-carrier protein] <=> 3-Oxohexanoyl-[acp] + CO2 + Acyl-carrier protein (R04952, EC 2.3.1.179, 2.3.1.41). Catalysed by 3-oxoacyl-[acyl-carrier-protein] synthase I: fabF, LPV_0456; 3-oxoacyl-[acyl-carrier-protein] synthase II: fabF, LPV_2232.
6) 3-Oxohexanoyl-[acp] => (3R)-3-Hydroxyhexanoyl-[acyl-carrier protein]. (3R)-3-Hydroxyhexanoyl-[acyl-carrier protein] + NADP+ <=> 3-Oxohexanoyl-[acp] + NADPH + H+ (R04953, EC 1.1.1.100). Catalysed by 3-oxoacyl-[acyl-carrier protein] reductase: fabG.
7) (3R)-3-Hydroxyhexanoyl-[acyl-carrier protein] => trans-Hex-2-enoyl-[acp]. (3R)-3-Hydroxyhexanoyl-[acyl-carrier protein] <=> trans-Hex-2-enoyl-[acp] + H2O (R04954, EC 4.2.1.59). Catalysed by 3-hydroxyacyl-[acyl-carrier-protein] dehydratase: fabZ.
8) trans-Hex-2-enoyl-[acp] => Hexanoyl-[acp]. Hexanoyl-[acp] + NAD+ <=> trans-Hex-2-enoyl-[acp] + NADH + H+ (R04955, EC 1.3.1.9). Catalysed by enoyl-[acyl-carrier protein] reductase I: fabI. Alternatively: Hexanoyl-[acp] + NADP+ <=> trans-Hex-2-enoyl-[acp] + NADPH + H+ (R04956, EC 1.3.1.10, 1.3.1.104). Catalysed by enoyl-[acyl-carrier protein] reductase I: fabI; enoyl-[acyl-carrier protein] reductase III: LPV_0452.
9) Hexanoyl-[acp] + Malonyl-[acyl-carrier protein] => 3-Oxooctanoyl-[acp]. Hexanoyl-[acp] + Malonyl-[acyl-carrier protein] <=> 3-Oxooctanoyl-[acp] + CO2 + Acyl-carrier protein (R04957, EC 2.3.1.179, 2.3.1.41). Catalysed by 3-oxoacyl-[acyl-carrier-protein] synthase I: fabF, LPV_0456; 3-oxoacyl-[acyl-carrier-protein] synthase II: fabF, LPV_2232.
10) 3-Oxooctanoyl-[acp] => (3R)-3-Hydroxyoctanoyl-[acyl-carrier protein]. (3R)-3-Hydroxyoctanoyl-[acyl-carrier protein] + NADP+ <=> 3-Oxooctanoyl-[acp] + NADPH + H+ (R04536, EC 1.1.1.100). Catalysed by 3-oxoacyl-[acyl-carrier protein] reductase: fabG.
11) (3R)-3-Hydroxyoctanoyl-[acyl-carrier protein] => trans-Oct-2-enoyl-[acp]. (3R)-3-Hydroxyoctanoyl-[acyl-carrier protein] <=> trans-Oct-2-enoyl-[acp] + H2O (R04537, EC 4.2.1.59). Catalysed by 3-hydroxyacyl-[acyl-carrier-protein] dehydratase: fabZ.
12) trans-Oct-2-enoyl-[acp] => Octanoyl-[acp]. Octanoyl-[acp] + NAD+ <=> trans-Oct-2-enoyl-[acp] + NADH + H+ (R04958, EC 1.3.1.9). Catalysed by enoyl-[acyl-carrier protein] reductase I: fabI. Alternatively: Octanoyl-[acp] + NADP+ <=> trans-Oct-2-enoyl-[acp] + NADPH + H+ (R04959, EC 1.3.1.10, 1.3.1.104). Catalysed by enoyl-[acyl-carrier protein] reductase I: fabI; enoyl-[acyl-carrier protein] reductase III: LPV_0452.
13) Octanoyl-[acp] + Malonyl-[acyl-carrier protein] => 3-Oxodecanoyl-[acp]. Octanoyl-[acp] + Malonyl-[acyl-carrier protein] <=> 3-Oxodecanoyl-[acp] + CO2 + Acyl-carrier protein (R04960, EC 2.3.1.179, 2.3.1.41). Catalysed by 3-oxoacyl-[acyl-carrier-protein] synthase I: fabF, LPV_0456; 3-oxoacyl-[acyl-carrier-protein] synthase II: fabF, LPV_2232.
14) 3-Oxodecanoyl-[acp] => (3R)-3-Hydroxydecanoyl-[acyl-carrier protein]. (3R)-3-Hydroxydecanoyl-[acyl-carrier protein] + NADP+ <=> 3-Oxodecanoyl-[acp] + NADPH (R04534, EC 1.1.1.100). Catalysed by 3-oxoacyl-[acyl-carrier protein] reductase: fabG.
15) (3R)-3-Hydroxydecanoyl-[acyl-carrier protein] => trans-Dec-2-enoyl-[acp]. (3R)-3-Hydroxydecanoyl-[acyl-carrier protein] <=> trans-Dec-2-enoyl-[acp] + H2O (R04535, EC 4.2.1.59). Catalysed by 3-hydroxyacyl-[acyl-carrier-protein] dehydratase: fabZ.
16) trans-Dec-2-enoyl-[acp] => Decanoyl-[acp]. Decanoyl-[acp] + NAD+ <=> trans-Dec-2-enoyl-[acp] + NADH + H+ (R04961, EC 1.3.1.9). Catalysed by enoyl-[acyl-carrier protein] reductase I: fabI. Alternatively: Decanoyl-[acp] + NADP+ <=> trans-Dec-2-enoyl-[acp] + NADPH + H+ (R04962, EC 1.3.1.10, 1.3.1.104). Catalysed by enoyl-[acyl-carrier protein] reductase I: fabI; enoyl-[acyl-carrier protein] reductase III: LPV_0452.
17) Decanoyl-[acp] + Malonyl-[acyl-carrier protein] => 3-Oxododecanoyl-[acp]. Decanoyl-[acp] + Malonyl-[acyl-carrier protein] <=> 3-Oxododecanoyl-[acp] + CO2 + Acyl-carrier protein (R04963, EC 2.3.1.179, 2.3.1.41). Catalysed by 3-oxoacyl-[acyl-carrier-protein] synthase I: fabF, LPV_0456; 3-oxoacyl-[acyl-carrier-protein] synthase II: fabF, LPV_2232.
18) 3-Oxododecanoyl-[acp] => (3R)-3-Hydroxydodecanoyl-[acyl-carrier protein]. (3R)-3-Hydroxydodecanoyl-[acyl-carrier protein] + NADP+ <=> 3-Oxododecanoyl-[acp] + NADPH + H+ (R04964, EC 1.1.1.100). Catalysed by 3-oxoacyl-[acyl-carrier protein] reductase: fabG.
19) (3R)-3-Hydroxydodecanoyl-[acyl-carrier protein] => trans-Dodec-2-enoyl-[acp]. (3R)-3-Hydroxydodecanoyl-[acyl-carrier protein] <=> trans-Dodec-2-enoyl-[acp] + H2O (R04965, EC 4.2.1.59). Catalysed by 3-hydroxyacyl-[acyl-carrier-protein] dehydratase: fabZ.
20) trans-Dodec-2-enoyl-[acp] => Dodecanoyl-[acyl-carrier protein]. Dodecanoyl-[acyl-carrier protein] + NAD+ <=> trans-Dodec-2-enoyl-[acp] + NADH + H+ (R04724, EC 1.3.1.9). Catalysed by enoyl-[acyl-carrier protein] reductase I: fabI. Alternatively: Dodecanoyl-[acyl-carrier protein] + NADP+ <=> trans-Dodec-2-enoyl-[acp] + NADPH + H+ (R04725, EC 1.3.1.10, 1.3.1.104). Catalysed by enoyl-[acyl-carrier protein] reductase I: fabI; enoyl-[acyl-carrier protein] reductase III: LPV_0452.
21) Dodecanoyl-[acyl-carrier protein] + Malonyl-[acyl-carrier protein] => 3-Oxotetradecanoyl-[acp]. Dodecanoyl-[acyl-carrier protein] + Malonyl-[acyl-carrier protein] <=> 3-Oxotetradecanoyl-[acp] + CO2 + Acyl-carrier protein (R04726, EC 2.3.1.179, 2.3.1.41). Catalysed by 3-oxoacyl-[acyl-carrier-protein] synthase I: fabF, LPV_0456; 3-oxoacyl-[acyl-carrier-protein] synthase II: fabF, LPV_2232.
22) 3-Oxotetradecanoyl-[acp] => (3R)-3-Hydroxytetradecanoyl-[acyl-carrier protein]. (3R)-3-Hydroxytetradecanoyl-[acyl-carrier protein] + NADP+ <=> 3-Oxotetradecanoyl-[acp] + NADPH + H+ (R04566, EC 1.1.1.100). Catalysed by 3-oxoacyl-[acyl-carrier protein] reductase: fabG.
23) (3R)-3-Hydroxytetradecanoyl-[acyl-carrier protein] => trans-Tetradec-2-enoyl-[acp]. (3R)-3-Hydroxytetradecanoyl-[acyl-carrier protein] <=> trans-Tetradec-2-enoyl-[acp] + H2O (R04568, EC 4.2.1.59). Catalysed by 3-hydroxyacyl-[acyl-carrier-protein] dehydratase: fabZ.
24) trans-Tetradec-2-enoyl-[acp] => Tetradecanoyl-[acp]. Tetradecanoyl-[acp] + NAD+ <=> trans-Tetradec-2-enoyl-[acp] + NADH + H+ (R04966, EC 1.3.1.9). Catalysed by enoyl-[acyl-carrier protein] reductase I: fabI. Alternatively: Tetradecanoyl-[acp] + NADP+ <=> trans-Tetradec-2-enoyl-[acp] + NADPH + H+ (R04967, EC 1.3.1.10, 1.3.1.104). Catalysed by enoyl-[acyl-carrier protein] reductase I: fabI; enoyl-[acyl-carrier protein] reductase III: LPV_0452.
25) Tetradecanoyl-[acp] + Malonyl-[acyl-carrier protein] => 3-Oxohexadecanoyl-[acp]. Tetradecanoyl-[acp] + Malonyl-[acyl-carrier protein] <=> 3-Oxohexadecanoyl-[acp] + CO2 + Acyl-carrier protein (R04968, EC 2.3.1.179, 2.3.1.41). Catalysed by 3-oxoacyl-[acyl-carrier-protein] synthase I: fabF, LPV_0456; 3-oxoacyl-[acyl-carrier-protein] synthase II: fabF, LPV_2232.
26) 3-Oxohexadecanoyl-[acp] => (3R)-3-Hydroxypalmitoyl-[acyl-carrier protein]. (3R)-3-Hydroxypalmitoyl-[acyl-carrier protein] + NADP+ <=> 3-Oxohexadecanoyl-[acp] + NADPH + H+ (R04543, EC 1.1.1.100). Catalysed by 3-oxoacyl-[acyl-carrier protein] reductase: fabG.
27) (3R)-3-Hydroxypalmitoyl-[acyl-carrier protein] => trans-Hexadec-2-enoyl-[acp]. (3R)-3-Hydroxypalmitoyl-[acyl-carrier protein] <=> trans-Hexadec-2-enoyl-[acp] + H2O (R04544, EC 4.2.1.59). Catalysed by 3-hydroxyacyl-[acyl-carrier-protein] dehydratase: fabZ.
28) trans-Hexadec-2-enoyl-[acp] => Hexadecanoyl-[acp]. Hexadecanoyl-[acp] + NAD+ <=> trans-Hexadec-2-enoyl-[acp] + NADH + H+ (R04969, EC 1.3.1.9). Catalysed by enoyl-[acyl-carrier protein] reductase I: fabI. Alternatively: Hexadecanoyl-[acp] + NADP+ <=> trans-Hexadec-2-enoyl-[acp] + NADPH + H+ (R04970, EC 1.3.1.10, 1.3.1.104). Catalysed by enoyl-[acyl-carrier protein] reductase I: fabI; enoyl-[acyl-carrier protein] reductase III: LPV_0452.

beta-Oxidation (module M00087, complete in this genome)
1) Palmitoyl-CoA => trans-Hexadec-2-enoyl-CoA. Palmitoyl-CoA + FAD <=> trans-Hexadec-2-enoyl-CoA + FADH2 (R01279, EC 1.3.99.-). Catalysed by acyl-CoA dehydrogenase: fadE (LPV_0388), fadE (LPV_1993).
2) trans-Hexadec-2-enoyl-CoA <=> (S)-3-Hydroxyhexadecanoyl-CoA. (S)-3-Hydroxyhexadecanoyl-CoA <=> trans-Hexadec-2-enoyl-CoA + H2O (R04738, EC 4.2.1.17). Catalysed by 3-hydroxyacyl-CoA dehydrogenase / enoyl-CoA hydratase / 3-hydroxybutyryl-CoA epimerase: yfcX (LPV_1734).
3) (S)-3-Hydroxyhexadecanoyl-CoA <=> 3-Oxopalmitoyl-CoA. (S)-3-Hydroxyhexadecanoyl-CoA + NAD+ <=> 3-Oxopalmitoyl-CoA + NADH + H+ (R04737, EC 1.1.1.35). Catalysed by 3-hydroxyacyl-CoA dehydrogenase / enoyl-CoA hydratase / 3-hydroxybutyryl-CoA epimerase: yfcX; 3-hydroxyacyl-CoA dehydrogenase: LPV_1465.
4) 3-Oxopalmitoyl-CoA <=> Tetradecanoyl-CoA + Acetyl-CoA. Tetradecanoyl-CoA + Acetyl-CoA <=> CoA + 3-Oxopalmitoyl-CoA (R03991, EC 2.3.1.16). Catalysed by acetyl-CoA acyltransferase: fadA (LPV_1466).
5) Tetradecanoyl-CoA => trans-Tetradec-2-enoyl-CoA. Tetradecanoyl-CoA + FAD <=> trans-Tetradec-2-enoyl-CoA + FADH2 (R03990, EC 1.3.99.-). Catalysed by acyl-CoA dehydrogenase: fadE.
6) trans-Tetradec-2-enoyl-CoA <=> (S)-3-Hydroxytetradecanoyl-CoA. (S)-3-Hydroxytetradecanoyl-CoA <=> trans-Tetradec-2-enoyl-CoA + H2O (R04740, EC 4.2.1.17). Catalysed by 3-hydroxyacyl-CoA dehydrogenase / enoyl-CoA hydratase / 3-hydroxybutyryl-CoA epimerase: yfcX.
7) (S)-3-Hydroxytetradecanoyl-CoA <=> 3-Oxotetradecanoyl-CoA. (S)-3-Hydroxytetradecanoyl-CoA + NAD+ <=> 3-Oxotetradecanoyl-CoA + NADH (R04739, EC 1.1.1.35). Catalysed by 3-hydroxyacyl-CoA dehydrogenase / enoyl-CoA hydratase / 3-hydroxybutyryl-CoA epimerase: yfcX; 3-hydroxyacyl-CoA dehydrogenase: LPV_1465.
8) 3-Oxotetradecanoyl-CoA <=> Lauroyl-CoA + Acetyl-CoA. Lauroyl-CoA + Acetyl-CoA <=> CoA + 3-Oxotetradecanoyl-CoA (R03858, EC 2.3.1.16). Catalysed by acetyl-CoA acyltransferase: fadA.
9) Lauroyl-CoA => 2-trans-Dodecenoyl-CoA. Lauroyl-CoA + FAD <=> 2-trans-Dodecenoyl-CoA + FADH2 (R03857, EC 1.3.99.-). Catalysed by acyl-CoA dehydrogenase: fadE.
10) 2-trans-Dodecenoyl-CoA <=> (S)-3-Hydroxydodecanoyl-CoA. (S)-3-Hydroxydodecanoyl-CoA <=> 2-trans-Dodecenoyl-CoA + H2O (R04170, EC 4.2.1.17). Catalysed by 3-hydroxyacyl-CoA dehydrogenase / enoyl-CoA hydratase / 3-hydroxybutyryl-CoA epimerase: yfcX.
11) (S)-3-Hydroxydodecanoyl-CoA <=> 3-Oxododecanoyl-CoA. (S)-3-Hydroxydodecanoyl-CoA + NAD+ <=> 3-Oxododecanoyl-CoA + NADH + H+ (R04741, EC 1.1.1.35). Catalysed by 3-hydroxyacyl-CoA dehydrogenase / enoyl-CoA hydratase / 3-hydroxybutyryl-CoA epimerase: yfcX; 3-hydroxyacyl-CoA dehydrogenase: LPV_1465.
12) 3-Oxododecanoyl-CoA <=> Decanoyl-CoA + Acetyl-CoA. Decanoyl-CoA + Acetyl-CoA <=> CoA + 3-Oxododecanoyl-CoA (R04742, EC 2.3.1.16). Catalysed by acetyl-CoA acyltransferase: fadA.
13) Decanoyl-CoA => trans-Dec-2-enoyl-CoA. Decanoyl-CoA + FAD <=> trans-Dec-2-enoyl-CoA + FADH2 (R04754, EC 1.3.99.-). Catalysed by acyl-CoA dehydrogenase: fadE.
14) trans-Dec-2-enoyl-CoA <=> (S)-Hydroxydecanoyl-CoA. (S)-Hydroxydecanoyl-CoA <=> trans-Dec-2-enoyl-CoA + H2O (R04744, EC 4.2.1.17). Catalysed by 3-hydroxyacyl-CoA dehydrogenase / enoyl-CoA hydratase / 3-hydroxybutyryl-CoA epimerase: yfcX.
15) (S)-Hydroxydecanoyl-CoA <=> 3-Oxodecanoyl-CoA. (S)-Hydroxydecanoyl-CoA + NAD+ <=> 3-Oxodecanoyl-CoA + NADH + H+ (R04743, EC 1.1.1.35). Catalysed by 3-hydroxyacyl-CoA dehydrogenase: LPV_1465.
16) 3-Oxodecanoyl-CoA <=> Octanoyl-CoA + Acetyl-CoA. Octanoyl-CoA + Acetyl-CoA <=> CoA + 3-Oxodecanoyl-CoA (R03778, EC 2.3.1.16). Catalysed by acetyl-CoA acyltransferase: fadA.
17) Octanoyl-CoA => trans-Oct-2-enoyl-CoA. Octanoyl-CoA + FAD <=> trans-Oct-2-enoyl-CoA + FADH2 (R03777, EC 1.3.99.-). Catalysed by acyl-CoA dehydrogenase: fadE.
18) trans-Oct-2-enoyl-CoA <=> (S)-3-Hydroxyoctanoyl-CoA. (S)-3-Hydroxyoctanoyl-CoA <=> trans-Oct-2-enoyl-CoA + H2O (R04746, EC 4.2.1.17). Catalysed by 3-hydroxyacyl-CoA dehydrogenase / enoyl-CoA hydratase / 3-hydroxybutyryl-CoA epimerase: yfcX.
19) (S)-3-Hydroxyoctanoyl-CoA <=> 3-Oxooctanoyl-CoA. (S)-3-Hydroxyoctanoyl-CoA + NAD+ <=> 3-Oxooctanoyl-CoA + NADH + H+ (R04745, EC 1.1.1.35). Catalysed by 3-hydroxyacyl-CoA dehydrogenase / enoyl-CoA hydratase / 3-hydroxybutyryl-CoA epimerase: yfcX; 3-hydroxyacyl-CoA dehydrogenase: LPV_1465.
20) 3-Oxooctanoyl-CoA <=> Hexanoyl-CoA + Acetyl-CoA. Hexanoyl-CoA + Acetyl-CoA <=> CoA + 3-Oxooctanoyl-CoA (R04747, EC 2.3.1.16). Catalysed by acetyl-CoA acyltransferase: fadA.
21) Hexanoyl-CoA => trans-Hex-2-enoyl-CoA. Hexanoyl-CoA + FAD <=> trans-Hex-2-enoyl-CoA + FADH2 (R04751, EC 1.3.99.-). Catalysed by acyl-CoA dehydrogenase: fadE.
22) trans-Hex-2-enoyl-CoA <=> (S)-Hydroxyhexanoyl-CoA. (S)-Hydroxyhexanoyl-CoA <=> trans-Hex-2-enoyl-CoA + H2O (R04749, EC 4.2.1.17). Catalysed by 3-hydroxyacyl-CoA dehydrogenase / enoyl-CoA hydratase / 3-hydroxybutyryl-CoA epimerase: yfcX.
23) (S)-Hydroxyhexanoyl-CoA <=> 3-Oxohexanoyl-CoA. (S)-Hydroxyhexanoyl-CoA + NAD+ <=> 3-Oxohexanoyl-CoA + NADH + H+ (R04748, EC 1.1.1.35). Catalysed by 3-hydroxyacyl-CoA dehydrogenase / enoyl-CoA hydratase / 3-hydroxybutyryl-CoA epimerase: yfcX; 3-hydroxyacyl-CoA dehydrogenase: LPV_1465.
24) 3-Oxohexanoyl-CoA <=> Butanoyl-CoA + Acetyl-CoA. Acetyl-CoA + Butanoyl-CoA <=> CoA + 3-Oxohexanoyl-CoA (R01177, EC 2.3.1.16, 2.3.1.9). Catalysed by acetyl-CoA C-acetyltransferase: yfcY (LPV_1735), atoB (LPV_2097); acetyl-CoA acyltransferase: fadA.
25) Butanoyl-CoA <=> Crotonoyl-CoA. Butanoyl-CoA + FAD <=> FADH2 + Crotonoyl-CoA (R01175, EC 1.3.99.-). Catalysed by acyl-CoA dehydrogenase: fadE.
26) Crotonoyl-CoA <=> (S)-3-Hydroxybutanoyl-CoA. (S)-3-Hydroxybutanoyl-CoA <=> Crotonoyl-CoA + H2O (R03026, EC 4.2.1.17). Catalysed by 3-hydroxyacyl-CoA dehydrogenase / enoyl-CoA hydratase / 3-hydroxybutyryl-CoA epimerase: yfcX.
27) (S)-3-Hydroxybutanoyl-CoA <=> Acetoacetyl-CoA. (S)-3-Hydroxybutanoyl-CoA + NAD+ <=> Acetoacetyl-CoA + NADH + H+ (R01975, EC 1.1.1.35). Catalysed by 3-hydroxyacyl-CoA dehydrogenase / enoyl-CoA hydratase / 3-hydroxybutyryl-CoA epimerase: yfcX; 3-hydroxyacyl-CoA dehydrogenase: LPV_1465.
28) Acetoacetyl-CoA <=> Acetyl-CoA. 2 Acetyl-CoA <=> CoA + Acetoacetyl-CoA (R00238, EC 2.3.1.16, 2.3.1.9). Catalysed by acetyl-CoA C-acetyltransferase: yfcY, atoB; acetyl-CoA acyltransferase: fadA.

Fatty acid biosynthesis, initiation (module M00082, partly present)
1) Acetyl-CoA => Malonyl-CoA. ATP + Acetyl-CoA + HCO3- <=> ADP + Orthophosphate + Malonyl-CoA (R00742, EC 6.4.1.2). Catalysed by acetyl-CoA carboxylase, biotin carboxylase subunit: accC (LPV_0563); acetyl-CoA carboxylase carboxyl transferase subunit alpha: accA (LPV_0914); acetyl-CoA carboxylase carboxyl transferase subunit beta: accD (LPV_1453); acetyl-CoA carboxylase biotin carboxyl carrier protein: accB (LPV_0564).
2) Malonyl-CoA => Malonyl-[acyl-carrier protein]. Malonyl-CoA + Acyl-carrier protein <=> CoA + Malonyl-[acyl-carrier protein] (R01626, EC 2.3.1.39). Catalysed by [acyl-carrier-protein] S-malonyltransferase: fabD (LPV_1510), LPV_2752.
3) From the substrate of step 1: Acetyl-CoA => Acetyl-[acyl-carrier protein]. Reaction R01624. No gene is listed for this step.
4) Acetyl-[acyl-carrier protein] + Malonyl-[acyl-carrier protein] => Acetoacetyl-[acp]. Reaction R04355 (fabF, LPV_0456, LPV_2232), as in step 1 of module M00083.

Further reactions
* Hexadecanoic acid => Palmitoyl-CoA. ATP + Hexadecanoic acid + CoA <=> AMP + Palmitoyl-CoA + Diphosphate (R01280, EC 6.2.1.3). Catalysed by long-chain-fatty-acid---CoA ligase: LPV_1091, LPV_1276, fadD_lidS (LPV_1689), LPV_2492.
* Hexadecanoyl-[acp] => 3-Oxostearoyl-[acp]. Hexadecanoyl-[acp] + Malonyl-[acyl-carrier protein] <=> 3-Oxostearoyl-[acp] + Acyl-carrier protein + CO2 (R07762, EC 2.3.1.179, 2.3.1.41). Catalysed by 3-oxoacyl-[acyl-carrier-protein] synthase I: fabF, LPV_0456; 3-oxoacyl-[acyl-carrier-protein] synthase II: fabF, LPV_2232.
* 3-Oxostearoyl-[acp] => (3R)-3-Hydroxyoctadecanoyl-[acyl-carrier protein]. 3-Oxostearoyl-[acp] + NADPH + H+ <=> (3R)-3-Hydroxyoctadecanoyl-[acyl-carrier protein] + NADP+ (R07763, EC 1.1.1.100). Catalysed by 3-oxoacyl-[acyl-carrier protein] reductase: fabG.
* (3R)-3-Hydroxyoctadecanoyl-[acyl-carrier protein] => (2E)-Octadecenoyl-[acp]. (3R)-3-Hydroxyoctadecanoyl-[acyl-carrier protein] <=> (2E)-Octadecenoyl-[acp] + H2O (R07764, EC 2.3.1.-, 4.2.1.-). Catalysed by 3-hydroxyacyl-[acyl-carrier-protein] dehydratase: fabZ.
* (2E)-Octadecenoyl-[acp] => Octadecanoyl-[acyl-carrier protein]. (2E)-Octadecenoyl-[acp] + NADH + H+ <=> Octadecanoyl-[acyl-carrier protein] + NAD+ (R07765, EC 1.3.1.9). Catalysed by enoyl-[acyl-carrier protein] reductase I: fabI.

Modules complete in this genome
* beta-Oxidation, acyl-CoA synthesis (M00086)
* Fatty acid biosynthesis, elongation (M00083)
* beta-Oxidation (M00087)
